flavin biosynthesis III (fungi) in an organism or community that the file does not name
Subsystem of iHol (Cecilio8422/iHol_GSMM), a genome-scale metabolic model of an organism or community that the file does not name. It holds 8 reactions and 11 genes.

1. GTP-CYCLOHYDRO-II-RXN (GTP_CYCLOHYDRO_II_RXN_L2R), EC 3.5.4.25
   GTP + 3 H2O → 2,5-diamino-6-(5-phospho-D-ribosylamino)pyrimidin-4(3H)-one + formate + diphosphate + 2 H+  (cytosol)
   Genes: Rhimi1_1_249888 or Rhimi1_1_284937

2. DIOHBUTANONEPSYN-RXN (DIOHBUTANONEPSYN_RXN_L2R), EC 4.1.99.12
   D-ribulose-5-phosphate → 1-deoxy-L-glycero-tetrulose 4-phosphate + formate + H+  (cytosol)
   Genes: Rhimi1_1_263939

3. LUMAZINESYN-RXN (LUMAZINESYN_RXN_L2R), EC 2.5.1.78
   5-amino-6-(D-ribitylamino)uracil + 1-deoxy-L-glycero-tetrulose 4-phosphate → 6,7-dimethyl-8-(1-D-ribityl)lumazine + H+ + phosphate + 2 H2O  (cytosol)
   Genes: Rhimi1_1_308178

4. RIBOFLAVIN-SYN-RXN (RIBOFLAVIN_SYN_RXN_L2R), EC 2.5.1.9
   2 6,7-dimethyl-8-(1-D-ribityl)lumazine + H+ → 5-amino-6-(D-ribitylamino)uracil + riboflavin  (cytosol)
   Genes: Rhimi1_1_246183

5. RIBOFLAVINKIN-RXN (RIBOFLAVINKIN_RXN_L2R), EC 2.7.1.26
   ATP + riboflavin → ADP + FMN + H+  (cytosol)
   Genes: Rhimi1_1_212229 and Rhimi1_1_261540

6. FADSYN-RXN (FADSYN_RXN_L2R), EC 2.7.7.2
   ATP + FMN + H+ → FAD + diphosphate  (cytosol)
   Genes: Rhimi1_1_268681

7. RXN-10058 (RXN_10058_L2R), EC 3.5.4.-
   2,5-diamino-6-(5-phospho-D-ribitylamino)pyrimidin-4(3H)-one + H2O → ammonia + 5-amino-6-(5-phospho-D-ribosylamino)uracil  (cytosol)
   Genes: (Rhimi1_1_240032 and Rhimi1_1_233168) or Rhimi1_1_27308

8. RIBOPHOSPHAT-RXN (RIBOPHOSPHAT_RXN_L2R)
   5-amino-6-(5-phospho-D-ribosylamino)uracil + H2O → 5-amino-6-(D-ribitylamino)uracil + phosphate  (cytosol)
   Genes: unknown gene

Genes: Rhimi1_1_212229, Rhimi1_1_261540, Rhimi1_1_246183, Rhimi1_1_249888, Rhimi1_1_284937, Rhimi1_1_263939, Rhimi1_1_240032, Rhimi1_1_233168, Rhimi1_1_27308, Rhimi1_1_308178, Rhimi1_1_268681